# Homologous recombination - Francisella tularensis subsp. tularensis NE061598
KEGG pathway ftr03440
Organism: Francisella tularensis subsp. tularensis NE061598 (Prokaryotes > Bacteria > other Gammaproteobacteria > Francisella)
Derived from the reference map by orthology, which does not show that the pathway is active here.
Class: Genetic Information Processing > Replication and repair

Homologous recombination (HR) is essential for the accurate repair of DNA double-strand breaks (DSBs), potentially lethal lesions. HR takes place in the late S-G2 phase of the cell cycle and involves the generation of a single-stranded region of DNA, followed by strand invasion, formation of a Holliday junction, DNA synthesis using the intact strand as a template, branch migration and resolution. It is investigated that RecA/Rad51 family proteins play a central role. The breast cancer susceptibility protein Brca2 and the RecQ helicase BLM (Bloom syndrome mutated) are tumor suppressors that maintain genome integrity, at least in part, through HR.

## Genes
  NE061598_02665: Single-stranded-DNA-specific exonuclease [K07462; EC 3.1.-.-]
  NE061598_10195: single-strand binding protein [K03111]
  NE061598_04375: DNA replication and repair protein RecF [K03629]
  NE061598_07085: DNA repair protein recO [K03584]
  NE061598_04635: Recombination protein recR [K06187]
  NE061598_10185: RecA protein [K03553]
  NE061598_00630: DNA polymerase I [K02335; EC 2.7.7.7]
  NE061598_03770: holliday junction DNA helicase, subunit
  ruvB (NE061598_05815): Holliday junction DNA helicase [K03551; EC 5.6.2.4]
  NE061598_03755: holliday junction endodeoxyribonuclease [K01159; EC 3.1.21.10]
  NE061598_09000: ATP-dependent DNA helicase RecG [K03655; EC 5.6.2.4]
  NE061598_07735: Exodeoxyribonuclease V beta chain [K03582; EC 3.1.11.5]
  NE061598_07755: Exodeoxyribonuclease V gamma chain [K03583; EC 3.1.11.5]
  NE061598_07730: Exodeoxyribonuclease V, alpha subunit [K03581; EC 3.1.11.5]
  NE061598_02240: DNA polymerase III alpha subunit [K02337; EC 2.7.7.7]
  NE061598_00010: DNA polymerase III, beta subunit [K02338; EC 2.7.7.7]
  NE061598_01080: DNA polymerase III, gamma/tau subunits [K02343; EC 2.7.7.7]
  NE061598_01115: DNA polymerase III, delta subunit [K02340; EC 2.7.7.7]
  NE061598_02570: putative DNA polymerase III, delta prime subunit [K02341; EC 2.7.7.7]
  NE061598_03105: DNA polymerase III, epsilon subunit [K02342; EC 2.7.7.7]
  NE061598_01680: DNA polymerase III (CHI subunit) protein [K02339; EC 2.7.7.7]
  NE061598_01230: primosomal protein N' [K04066; EC 5.6.2.4]
